Fatty acid metabolism - Francisella sp. LA112445
KEGG pathway frl01212
Organism: Francisella sp. LA112445 (Prokaryotes > Bacteria > other Gammaproteobacteria > Francisella)
The steps and any description are KEGG's general ones. This genome's genes are matched to them by orthology.
Class: Pathway map

## Fatty acid biosynthesis, elongation (module M00083, complete in this genome)
1) Acetyl-[acyl-carrier protein] + Malonyl-[acyl-carrier protein] => Acetoacetyl-[acp]. Acetyl-[acyl-carrier protein] + Malonyl-[acyl-carrier protein] <=> Acetoacetyl-[acp] + CO2 + Acyl-carrier protein (R04355, EC 2.3.1.179). Catalysed by 3-oxoacyl-[acyl-carrier-protein] synthase II: fabF (FIP56_07485).
2) Acetoacetyl-[acp] => (3R)-3-Hydroxybutanoyl-[acyl-carrier protein]. (3R)-3-Hydroxybutanoyl-[acyl-carrier protein] + NADP+ <=> Acetoacetyl-[acp] + NADPH + H+ (R04533, EC 1.1.1.100). Catalysed by 3-oxoacyl-[acyl-carrier protein] reductase: fabG (FIP56_07475).
3) (3R)-3-Hydroxybutanoyl-[acyl-carrier protein] => But-2-enoyl-[acyl-carrier protein]. (3R)-3-Hydroxybutanoyl-[acyl-carrier protein] <=> But-2-enoyl-[acyl-carrier protein] + H2O (R04428, EC 4.2.1.59). Catalysed by 3-hydroxyacyl-[acyl-carrier-protein] dehydratase: fabZ (FIP56_02440).
4) But-2-enoyl-[acyl-carrier protein] => Butyryl-[acp]. Butyryl-[acp] + NAD+ <=> But-2-enoyl-[acyl-carrier protein] + NADH + H+ (R04429, EC 1.3.1.9). Catalysed by enoyl-[acyl-carrier protein] reductase I: FIP56_07025. Alternatively: Butyryl-[acp] + NADP+ <=> But-2-enoyl-[acyl-carrier protein] + NADPH + H+ (R04430, EC 1.3.1.10). Catalysed by enoyl-[acyl-carrier protein] reductase I: FIP56_07025.
5) Butyryl-[acp] + Malonyl-[acyl-carrier protein] => 3-Oxohexanoyl-[acp]. Butyryl-[acp] + Malonyl-[acyl-carrier protein] <=> 3-Oxohexanoyl-[acp] + CO2 + Acyl-carrier protein (R04952, EC 2.3.1.179). Catalysed by 3-oxoacyl-[acyl-carrier-protein] synthase II: fabF.
6) 3-Oxohexanoyl-[acp] => (3R)-3-Hydroxyhexanoyl-[acyl-carrier protein]. (3R)-3-Hydroxyhexanoyl-[acyl-carrier protein] + NADP+ <=> 3-Oxohexanoyl-[acp] + NADPH + H+ (R04953, EC 1.1.1.100). Catalysed by 3-oxoacyl-[acyl-carrier protein] reductase: fabG.
7) (3R)-3-Hydroxyhexanoyl-[acyl-carrier protein] => trans-Hex-2-enoyl-[acp]. (3R)-3-Hydroxyhexanoyl-[acyl-carrier protein] <=> trans-Hex-2-enoyl-[acp] + H2O (R04954, EC 4.2.1.59). Catalysed by 3-hydroxyacyl-[acyl-carrier-protein] dehydratase: fabZ.
8) trans-Hex-2-enoyl-[acp] => Hexanoyl-[acp]. Hexanoyl-[acp] + NAD+ <=> trans-Hex-2-enoyl-[acp] + NADH + H+ (R04955, EC 1.3.1.9). Catalysed by enoyl-[acyl-carrier protein] reductase I: FIP56_07025. Alternatively: Hexanoyl-[acp] + NADP+ <=> trans-Hex-2-enoyl-[acp] + NADPH + H+ (R04956, EC 1.3.1.10). Catalysed by enoyl-[acyl-carrier protein] reductase I: FIP56_07025.
9) Hexanoyl-[acp] + Malonyl-[acyl-carrier protein] => 3-Oxooctanoyl-[acp]. Hexanoyl-[acp] + Malonyl-[acyl-carrier protein] <=> 3-Oxooctanoyl-[acp] + CO2 + Acyl-carrier protein (R04957, EC 2.3.1.179). Catalysed by 3-oxoacyl-[acyl-carrier-protein] synthase II: fabF.
10) 3-Oxooctanoyl-[acp] => (3R)-3-Hydroxyoctanoyl-[acyl-carrier protein]. (3R)-3-Hydroxyoctanoyl-[acyl-carrier protein] + NADP+ <=> 3-Oxooctanoyl-[acp] + NADPH + H+ (R04536, EC 1.1.1.100). Catalysed by 3-oxoacyl-[acyl-carrier protein] reductase: fabG.
11) (3R)-3-Hydroxyoctanoyl-[acyl-carrier protein] => trans-Oct-2-enoyl-[acp]. (3R)-3-Hydroxyoctanoyl-[acyl-carrier protein] <=> trans-Oct-2-enoyl-[acp] + H2O (R04537, EC 4.2.1.59). Catalysed by 3-hydroxyacyl-[acyl-carrier-protein] dehydratase: fabZ.
12) trans-Oct-2-enoyl-[acp] => Octanoyl-[acp]. Octanoyl-[acp] + NAD+ <=> trans-Oct-2-enoyl-[acp] + NADH + H+ (R04958, EC 1.3.1.9). Catalysed by enoyl-[acyl-carrier protein] reductase I: FIP56_07025. Alternatively: Octanoyl-[acp] + NADP+ <=> trans-Oct-2-enoyl-[acp] + NADPH + H+ (R04959, EC 1.3.1.10). Catalysed by enoyl-[acyl-carrier protein] reductase I: FIP56_07025.
13) Octanoyl-[acp] + Malonyl-[acyl-carrier protein] => 3-Oxodecanoyl-[acp]. Octanoyl-[acp] + Malonyl-[acyl-carrier protein] <=> 3-Oxodecanoyl-[acp] + CO2 + Acyl-carrier protein (R04960, EC 2.3.1.179). Catalysed by 3-oxoacyl-[acyl-carrier-protein] synthase II: fabF.
14) 3-Oxodecanoyl-[acp] => (3R)-3-Hydroxydecanoyl-[acyl-carrier protein]. (3R)-3-Hydroxydecanoyl-[acyl-carrier protein] + NADP+ <=> 3-Oxodecanoyl-[acp] + NADPH (R04534, EC 1.1.1.100). Catalysed by 3-oxoacyl-[acyl-carrier protein] reductase: fabG.
15) (3R)-3-Hydroxydecanoyl-[acyl-carrier protein] => trans-Dec-2-enoyl-[acp]. (3R)-3-Hydroxydecanoyl-[acyl-carrier protein] <=> trans-Dec-2-enoyl-[acp] + H2O (R04535, EC 4.2.1.59). Catalysed by 3-hydroxyacyl-[acyl-carrier-protein] dehydratase: fabZ.
16) trans-Dec-2-enoyl-[acp] => Decanoyl-[acp]. Decanoyl-[acp] + NAD+ <=> trans-Dec-2-enoyl-[acp] + NADH + H+ (R04961, EC 1.3.1.9). Catalysed by enoyl-[acyl-carrier protein] reductase I: FIP56_07025. Alternatively: Decanoyl-[acp] + NADP+ <=> trans-Dec-2-enoyl-[acp] + NADPH + H+ (R04962, EC 1.3.1.10). Catalysed by enoyl-[acyl-carrier protein] reductase I: FIP56_07025.
17) Decanoyl-[acp] + Malonyl-[acyl-carrier protein] => 3-Oxododecanoyl-[acp]. Decanoyl-[acp] + Malonyl-[acyl-carrier protein] <=> 3-Oxododecanoyl-[acp] + CO2 + Acyl-carrier protein (R04963, EC 2.3.1.179). Catalysed by 3-oxoacyl-[acyl-carrier-protein] synthase II: fabF.
18) 3-Oxododecanoyl-[acp] => (3R)-3-Hydroxydodecanoyl-[acyl-carrier protein]. (3R)-3-Hydroxydodecanoyl-[acyl-carrier protein] + NADP+ <=> 3-Oxododecanoyl-[acp] + NADPH + H+ (R04964, EC 1.1.1.100). Catalysed by 3-oxoacyl-[acyl-carrier protein] reductase: fabG.
19) (3R)-3-Hydroxydodecanoyl-[acyl-carrier protein] => trans-Dodec-2-enoyl-[acp]. (3R)-3-Hydroxydodecanoyl-[acyl-carrier protein] <=> trans-Dodec-2-enoyl-[acp] + H2O (R04965, EC 4.2.1.59). Catalysed by 3-hydroxyacyl-[acyl-carrier-protein] dehydratase: fabZ.
20) trans-Dodec-2-enoyl-[acp] => Dodecanoyl-[acyl-carrier protein]. Dodecanoyl-[acyl-carrier protein] + NAD+ <=> trans-Dodec-2-enoyl-[acp] + NADH + H+ (R04724, EC 1.3.1.9). Catalysed by enoyl-[acyl-carrier protein] reductase I: FIP56_07025. Alternatively: Dodecanoyl-[acyl-carrier protein] + NADP+ <=> trans-Dodec-2-enoyl-[acp] + NADPH + H+ (R04725, EC 1.3.1.10). Catalysed by enoyl-[acyl-carrier protein] reductase I: FIP56_07025.
21) Dodecanoyl-[acyl-carrier protein] + Malonyl-[acyl-carrier protein] => 3-Oxotetradecanoyl-[acp]. Dodecanoyl-[acyl-carrier protein] + Malonyl-[acyl-carrier protein] <=> 3-Oxotetradecanoyl-[acp] + CO2 + Acyl-carrier protein (R04726, EC 2.3.1.179). Catalysed by 3-oxoacyl-[acyl-carrier-protein] synthase II: fabF.
22) 3-Oxotetradecanoyl-[acp] => (3R)-3-Hydroxytetradecanoyl-[acyl-carrier protein]. (3R)-3-Hydroxytetradecanoyl-[acyl-carrier protein] + NADP+ <=> 3-Oxotetradecanoyl-[acp] + NADPH + H+ (R04566, EC 1.1.1.100). Catalysed by 3-oxoacyl-[acyl-carrier protein] reductase: fabG.
23) (3R)-3-Hydroxytetradecanoyl-[acyl-carrier protein] => trans-Tetradec-2-enoyl-[acp]. (3R)-3-Hydroxytetradecanoyl-[acyl-carrier protein] <=> trans-Tetradec-2-enoyl-[acp] + H2O (R04568, EC 4.2.1.59). Catalysed by 3-hydroxyacyl-[acyl-carrier-protein] dehydratase: fabZ.
24) trans-Tetradec-2-enoyl-[acp] => Tetradecanoyl-[acp]. Tetradecanoyl-[acp] + NAD+ <=> trans-Tetradec-2-enoyl-[acp] + NADH + H+ (R04966, EC 1.3.1.9). Catalysed by enoyl-[acyl-carrier protein] reductase I: FIP56_07025. Alternatively: Tetradecanoyl-[acp] + NADP+ <=> trans-Tetradec-2-enoyl-[acp] + NADPH + H+ (R04967, EC 1.3.1.10). Catalysed by enoyl-[acyl-carrier protein] reductase I: FIP56_07025.
25) Tetradecanoyl-[acp] + Malonyl-[acyl-carrier protein] => 3-Oxohexadecanoyl-[acp]. Tetradecanoyl-[acp] + Malonyl-[acyl-carrier protein] <=> 3-Oxohexadecanoyl-[acp] + CO2 + Acyl-carrier protein (R04968, EC 2.3.1.179). Catalysed by 3-oxoacyl-[acyl-carrier-protein] synthase II: fabF.
26) 3-Oxohexadecanoyl-[acp] => (3R)-3-Hydroxypalmitoyl-[acyl-carrier protein]. (3R)-3-Hydroxypalmitoyl-[acyl-carrier protein] + NADP+ <=> 3-Oxohexadecanoyl-[acp] + NADPH + H+ (R04543, EC 1.1.1.100). Catalysed by 3-oxoacyl-[acyl-carrier protein] reductase: fabG.
27) (3R)-3-Hydroxypalmitoyl-[acyl-carrier protein] => trans-Hexadec-2-enoyl-[acp]. (3R)-3-Hydroxypalmitoyl-[acyl-carrier protein] <=> trans-Hexadec-2-enoyl-[acp] + H2O (R04544, EC 4.2.1.59). Catalysed by 3-hydroxyacyl-[acyl-carrier-protein] dehydratase: fabZ.
28) trans-Hexadec-2-enoyl-[acp] => Hexadecanoyl-[acp]. Hexadecanoyl-[acp] + NAD+ <=> trans-Hexadec-2-enoyl-[acp] + NADH + H+ (R04969, EC 1.3.1.9). Catalysed by enoyl-[acyl-carrier protein] reductase I: FIP56_07025. Alternatively: Hexadecanoyl-[acp] + NADP+ <=> trans-Hexadec-2-enoyl-[acp] + NADPH + H+ (R04970, EC 1.3.1.10). Catalysed by enoyl-[acyl-carrier protein] reductase I: FIP56_07025.

## Fatty acid biosynthesis, initiation (module M00082, complete in this genome)
1) Acetyl-CoA => Malonyl-CoA. ATP + Acetyl-CoA + HCO3- <=> ADP + Orthophosphate + Malonyl-CoA (R00742, EC 6.4.1.2). Catalysed by acetyl-CoA carboxylase, biotin carboxylase subunit: accC (FIP56_03195); acetyl-CoA carboxylase carboxyl transferase subunit alpha: FIP56_08595; acetyl-CoA carboxylase carboxyl transferase subunit beta: FIP56_01410; acetyl-CoA carboxylase biotin carboxyl carrier protein: FIP56_03200.
2) Malonyl-CoA => Malonyl-[acyl-carrier protein]. Malonyl-CoA + Acyl-carrier protein <=> CoA + Malonyl-[acyl-carrier protein] (R01626, EC 2.3.1.39). Catalysed by [acyl-carrier-protein] S-malonyltransferase: fabD (FIP56_07470).
3) From the substrate of step 1: Acetyl-CoA => Acetyl-[acyl-carrier protein]. Reaction R01624. No gene is listed for this step.
4) Acetyl-[acyl-carrier protein] + Malonyl-[acyl-carrier protein] => Acetoacetyl-[acp]. Reaction R04355 (fabF), as in step 1 of module M00083.
  Alternative to steps 3-4: Acetyl-CoA + Malonyl-[acyl-carrier protein] => Acetoacetyl-[acp]. Acetyl-CoA + Malonyl-[acyl-carrier protein] <=> Acetoacetyl-[acp] + CoA + CO2 (R10707, EC 2.3.1.180). Catalysed by 3-oxoacyl-[acyl-carrier-protein] synthase III: FIP56_07465.

## beta-Oxidation (module M00087, partly present)
1) Palmitoyl-CoA => trans-Hexadec-2-enoyl-CoA. Palmitoyl-CoA + FAD <=> trans-Hexadec-2-enoyl-CoA + FADH2 (R01279, EC 1.3.99.-). Catalysed by acyl-CoA dehydrogenase: FIP56_02675.
2) trans-Hexadec-2-enoyl-CoA <=> (S)-3-Hydroxyhexadecanoyl-CoA. Reaction R04738. No gene is listed for this step.
3) (S)-3-Hydroxyhexadecanoyl-CoA <=> 3-Oxopalmitoyl-CoA. (S)-3-Hydroxyhexadecanoyl-CoA + NAD+ <=> 3-Oxopalmitoyl-CoA + NADH + H+ (R04737, EC 1.1.1.35). Catalysed by 3-hydroxyacyl-CoA dehydrogenase: FIP56_02670.
4) 3-Oxopalmitoyl-CoA <=> Tetradecanoyl-CoA + Acetyl-CoA. Tetradecanoyl-CoA + Acetyl-CoA <=> CoA + 3-Oxopalmitoyl-CoA (R03991, EC 2.3.1.16). Catalysed by acetyl-CoA acyltransferase: FIP56_02665.
5) Tetradecanoyl-CoA => trans-Tetradec-2-enoyl-CoA. Tetradecanoyl-CoA + FAD <=> trans-Tetradec-2-enoyl-CoA + FADH2 (R03990, EC 1.3.99.-). Catalysed by acyl-CoA dehydrogenase: FIP56_02675.
6) trans-Tetradec-2-enoyl-CoA <=> (S)-3-Hydroxytetradecanoyl-CoA. Reaction R04740. No gene is listed for this step.
7) (S)-3-Hydroxytetradecanoyl-CoA <=> 3-Oxotetradecanoyl-CoA. (S)-3-Hydroxytetradecanoyl-CoA + NAD+ <=> 3-Oxotetradecanoyl-CoA + NADH (R04739, EC 1.1.1.35). Catalysed by 3-hydroxyacyl-CoA dehydrogenase: FIP56_02670.
8) 3-Oxotetradecanoyl-CoA <=> Lauroyl-CoA + Acetyl-CoA. Lauroyl-CoA + Acetyl-CoA <=> CoA + 3-Oxotetradecanoyl-CoA (R03858, EC 2.3.1.16). Catalysed by acetyl-CoA acyltransferase: FIP56_02665.
9) Lauroyl-CoA => 2-trans-Dodecenoyl-CoA. Lauroyl-CoA + FAD <=> 2-trans-Dodecenoyl-CoA + FADH2 (R03857, EC 1.3.99.-). Catalysed by acyl-CoA dehydrogenase: FIP56_02675.
10) 2-trans-Dodecenoyl-CoA <=> (S)-3-Hydroxydodecanoyl-CoA. Reaction R04170. No gene is listed for this step.
11) (S)-3-Hydroxydodecanoyl-CoA <=> 3-Oxododecanoyl-CoA. (S)-3-Hydroxydodecanoyl-CoA + NAD+ <=> 3-Oxododecanoyl-CoA + NADH + H+ (R04741, EC 1.1.1.35). Catalysed by 3-hydroxyacyl-CoA dehydrogenase: FIP56_02670.
12) 3-Oxododecanoyl-CoA <=> Decanoyl-CoA + Acetyl-CoA. Decanoyl-CoA + Acetyl-CoA <=> CoA + 3-Oxododecanoyl-CoA (R04742, EC 2.3.1.16). Catalysed by acetyl-CoA acyltransferase: FIP56_02665.
13) Decanoyl-CoA => trans-Dec-2-enoyl-CoA. Decanoyl-CoA + FAD <=> trans-Dec-2-enoyl-CoA + FADH2 (R04754, EC 1.3.99.-). Catalysed by acyl-CoA dehydrogenase: FIP56_02675.
14) trans-Dec-2-enoyl-CoA <=> (S)-Hydroxydecanoyl-CoA. Reaction R04744. No gene is listed for this step.
15) (S)-Hydroxydecanoyl-CoA <=> 3-Oxodecanoyl-CoA. (S)-Hydroxydecanoyl-CoA + NAD+ <=> 3-Oxodecanoyl-CoA + NADH + H+ (R04743, EC 1.1.1.35). Catalysed by 3-hydroxyacyl-CoA dehydrogenase: FIP56_02670.
16) 3-Oxodecanoyl-CoA <=> Octanoyl-CoA + Acetyl-CoA. Octanoyl-CoA + Acetyl-CoA <=> CoA + 3-Oxodecanoyl-CoA (R03778, EC 2.3.1.16). Catalysed by acetyl-CoA acyltransferase: FIP56_02665.
17) Octanoyl-CoA => trans-Oct-2-enoyl-CoA. Octanoyl-CoA + FAD <=> trans-Oct-2-enoyl-CoA + FADH2 (R03777, EC 1.3.99.-). Catalysed by acyl-CoA dehydrogenase: FIP56_02675.
18) trans-Oct-2-enoyl-CoA <=> (S)-3-Hydroxyoctanoyl-CoA. Reaction R04746. No gene is listed for this step.
19) (S)-3-Hydroxyoctanoyl-CoA <=> 3-Oxooctanoyl-CoA. (S)-3-Hydroxyoctanoyl-CoA + NAD+ <=> 3-Oxooctanoyl-CoA + NADH + H+ (R04745, EC 1.1.1.35). Catalysed by 3-hydroxyacyl-CoA dehydrogenase: FIP56_02670.
20) 3-Oxooctanoyl-CoA <=> Hexanoyl-CoA + Acetyl-CoA. Hexanoyl-CoA + Acetyl-CoA <=> CoA + 3-Oxooctanoyl-CoA (R04747, EC 2.3.1.16). Catalysed by acetyl-CoA acyltransferase: FIP56_02665.
21) Hexanoyl-CoA => trans-Hex-2-enoyl-CoA. Hexanoyl-CoA + FAD <=> trans-Hex-2-enoyl-CoA + FADH2 (R04751, EC 1.3.99.-). Catalysed by acyl-CoA dehydrogenase: FIP56_02675.
22) trans-Hex-2-enoyl-CoA <=> (S)-Hydroxyhexanoyl-CoA. Reaction R04749. No gene is listed for this step.
23) (S)-Hydroxyhexanoyl-CoA <=> 3-Oxohexanoyl-CoA. (S)-Hydroxyhexanoyl-CoA + NAD+ <=> 3-Oxohexanoyl-CoA + NADH + H+ (R04748, EC 1.1.1.35). Catalysed by 3-hydroxyacyl-CoA dehydrogenase: FIP56_02670.
24) 3-Oxohexanoyl-CoA <=> Butanoyl-CoA + Acetyl-CoA. Acetyl-CoA + Butanoyl-CoA <=> CoA + 3-Oxohexanoyl-CoA (R01177, EC 2.3.1.16). Catalysed by acetyl-CoA acyltransferase: FIP56_02665.
25) Butanoyl-CoA <=> Crotonoyl-CoA. Butanoyl-CoA + FAD <=> FADH2 + Crotonoyl-CoA (R01175, EC 1.3.99.-). Catalysed by acyl-CoA dehydrogenase: FIP56_02675.
26) Crotonoyl-CoA <=> (S)-3-Hydroxybutanoyl-CoA. Reaction R03026. No gene is listed for this step.
27) (S)-3-Hydroxybutanoyl-CoA <=> Acetoacetyl-CoA. (S)-3-Hydroxybutanoyl-CoA + NAD+ <=> Acetoacetyl-CoA + NADH + H+ (R01975, EC 1.1.1.35). Catalysed by 3-hydroxyacyl-CoA dehydrogenase: FIP56_02670.
28) Acetoacetyl-CoA <=> Acetyl-CoA. 2 Acetyl-CoA <=> CoA + Acetoacetyl-CoA (R00238, EC 2.3.1.16). Catalysed by acetyl-CoA acyltransferase: FIP56_02665.

## Further reactions
  Hexadecanoic acid => Palmitoyl-CoA. ATP + Hexadecanoic acid + CoA <=> AMP + Palmitoyl-CoA + Diphosphate (R01280, EC 6.2.1.3). Catalysed by long-chain-fatty-acid---CoA ligase: FIP56_02680, FIP56_03775.
  Hexadecanoyl-[acp] => 3-Oxostearoyl-[acp]. Hexadecanoyl-[acp] + Malonyl-[acyl-carrier protein] <=> 3-Oxostearoyl-[acp] + Acyl-carrier protein + CO2 (R07762, EC 2.3.1.179). Catalysed by 3-oxoacyl-[acyl-carrier-protein] synthase II: fabF.
  3-Oxostearoyl-[acp] => (3R)-3-Hydroxyoctadecanoyl-[acyl-carrier protein]. 3-Oxostearoyl-[acp] + NADPH + H+ <=> (3R)-3-Hydroxyoctadecanoyl-[acyl-carrier protein] + NADP+ (R07763, EC 1.1.1.100). Catalysed by 3-oxoacyl-[acyl-carrier protein] reductase: fabG.
  (3R)-3-Hydroxyoctadecanoyl-[acyl-carrier protein] => (2E)-Octadecenoyl-[acp]. (3R)-3-Hydroxyoctadecanoyl-[acyl-carrier protein] <=> (2E)-Octadecenoyl-[acp] + H2O (R07764, EC 2.3.1.-, 4.2.1.-). Catalysed by 3-hydroxyacyl-[acyl-carrier-protein] dehydratase: fabZ.
  (2E)-Octadecenoyl-[acp] => Octadecanoyl-[acyl-carrier protein]. (2E)-Octadecenoyl-[acp] + NADH + H+ <=> Octadecanoyl-[acyl-carrier protein] + NAD+ (R07765, EC 1.3.1.9). Catalysed by enoyl-[acyl-carrier protein] reductase I: FIP56_07025.
  Links Stearoyl-CoA and Oleoyl-CoA. Stearoyl-CoA + 2 Ferrocytochrome b5 + Oxygen + 2 H+ <=> Oleoyl-CoA + 2 Ferricytochrome b5 + 2 H2O (R02222, EC 1.14.19.1). Catalysed by stearoyl-CoA desaturase (Delta-9 desaturase): FIP56_02545, FIP56_08955.

## Modules complete in this genome
  beta-Oxidation, acyl-CoA synthesis (M00086)
  Fatty acid biosynthesis, initiation (M00082)
  Fatty acid biosynthesis, elongation (M00083)
